ROS detoxification in an organism that the file does not name
Subsystem of ecMouseGEM_batch (ecModels, model), a genome-scale metabolic model of an organism that the file does not name. It holds 14 reactions and 4 genes.

1. MA-R04767, EC 2.4.1.95
   bilirubin + bilirubin-bisglucuronoside => 2 bilirubin-monoglucuronoside  (endoplasmic reticulum)

2. Catalase (MA-R12125)
   2 H2O2 => 2 H2O + O2  (endoplasmic reticulum)

3. (arm) (arm_MA-R03960)
   2 H+ + 2 O2- => pmet_MA-R03960  (cytosol)
   Genes: Sod1 or Sod2 or Sod3

4. (No1) (MA-R03960No1)
   pmet_MA-R03960 + 1.3889e-08 prot_P08228 => H2O2 + O2  (cytosol)
   Genes: Sod1

5. (No2) (MA-R03960No2)
   pmet_MA-R03960 + 1.3889e-08 prot_P09671 => H2O2 + O2  (cytosol)
   Genes: Sod2

6. (No3) (MA-R03960No3)
   pmet_MA-R03960 + 1.3889e-08 prot_O09164 => H2O2 + O2  (cytosol)
   Genes: Sod3

7. (No1) (MA-R03980No1)
   2 H2O2 + 0.0055556 prot_P24270 => 2 H2O + O2  (cytosol)
   Genes: Cat

8. (No1) (MA-R03982No1)
   2 H2O2 [mitochondria] + 0.0055556 prot_P24270 [cytosol] => 2 H2O [mitochondria] + O2 [mitochondria]
   Genes: Cat

9. (No1) (MA-R08409No1)
   2 H+ [extracellular] + 2 O2- [extracellular] + 1.3889e-08 prot_O09164 [cytosol] => H2O2 [extracellular] + O2 [extracellular]
   Genes: Sod3

10. (No1) (MA-R08410No1)
   2 H+ [mitochondria] + 2 O2- [mitochondria] + 1.3889e-08 prot_P09671 [cytosol] => H2O2 [mitochondria] + O2 [mitochondria]
   Genes: Sod2

11. (No1) (MA-R08413No1)
   2 H+ [nucleus] + 2 O2- [nucleus] + 1.3889e-08 prot_P08228 [cytosol] => H2O2 [nucleus] + O2 [nucleus]
   Genes: Sod1

12. (No1) (MA-R08415No1)
   2 H+ [peroxisome] + 2 O2- [peroxisome] + 1.3889e-08 prot_P08228 [cytosol] => H2O2 [peroxisome] + O2 [peroxisome]
   Genes: Sod1

13. MA-R06608
   hydroxide => hydroxyl radical  (cytosol)

14. (reversible) (MA-R06608_REV)
   hydroxyl radical => hydroxide  (cytosol)

Genes: Sod1, Sod2, Sod3, Cat